Organism: Escherichia coli 042
Category: Metabolite Pathway / Metabolic

Summary
Phospholipids are membrane components in E. coli. The major phospholipids of E. coli are phosphatidylethanolamine, phosphatidylglycerol, and cardiolipin. All phospholipids contain sn-glycerol-3-phosphate esterified with fatty acids at the sn-1 and sn-2 positions. The reaction starts from a glycerone phosphate (dihydroxyacetone phosphate) produced in glycolysis. The glycerone phosphate is transformed into an sn-glycerol 3-phosphate (glycerol 3 phosphate) by NADPH-driven glycerol-3-phosphate dehydrogenase. sn-Glycerol 3-phosphate is transformed to a 1-acyl-sn-glycerol 3-phosphate (lysophosphatidic acid). This can be achieved by an sn-glycerol-3-phosphate acyltransferase that interacts either with a long-chain acyl-CoA or with an acyl-[acp]. The 1-acyl-sn-glycerol 3-phosphate is transformed into a 1,2-diacyl-sn-glycerol 3-phosphate (phosphatidic acid) through a 1-acylglycerol-3-phosphate O-acyltransferase. This compound is then converted into a CPD-diacylglycerol through a CTP phosphatidate cytididyltransferase. CPD-diacylglycerol can be transformed either into an L-1-phosphatidylserine or an L-1-phosphatidylglycerol-phosphate through a phosphatidylserine synthase or a phosphatidylglycerophosphate synthase, respectively. The L-1-phosphatidylserine transforms into L-1-phosphatidylethanolamine through a phosphatidylserine decarboxylase. On the other hand, L-1-phosphatidylglycerol-phosphate gets transformed into an L-1-phosphatidyl-glycerol through a phosphatidylglycerophosphatase. These 2 products combine to produce a cardiolipin and an ethanolamine. The L-1 phosphatidyl-glycerol can also interact with cardiolipin synthase resulting in a glycerol and a cardiolipin.

References
PMID 8041620, PMID 9278503, PMID 16738553, PMID 10074094, PMID 6251087, PMID 6997313, PMID 1557036, PMID 2995358, PMID 2002065, PMID 9205837, PMID 3042771, PMID 7610040, PMID 3003065, PMID 8195097, PMID 9097040, PMID 2846511, PMID 8940025

Pathway: Phospholipid Biosynthesis CL(14:0/18:1(9Z)/14:0/17:0cycw7) (SMP0647292)